One subsystem of Gut microbiome atlas model msp_1783, a genome-scale metabolic model of Fusobacterium periodonticum (metagenomic species pangenome msp_1783): 6 reactions.
The model file names no subsystems; reactions are grouped by the subsystem or pathway that their identifiers have in BiGG, VMH, KEGG or MetaCyc, so a group may be only a fragment of its pathway.

1. Selenomethionine methanethiol-lyase (deaminating), EC 4.4.1.11
   H2O + Selenomethionine <-> NH3 + 2-Oxobutyrate + Methaneselenol  (cytosol)

2. ATP:sulfate adenylyltransferase, EC 2.7.7.4
   ATP + Selenate <-> PPi + Adenylylselenate  (cytosol)

3. O-Succinyl-L-homoserine succinate-lyase (adding cysteine), EC 2.5.1.48
   Selenocysteine + O-Succinylhomoserine <-> Succinate + H+ + Selenocystathionine  (cytosol)

4. Selenocystathionine L-homocysteine-lyase (deaminating), EC 4.4.1.8
   H2O + Selenocystathionine -> NH3 + Pyruvate + Selenohomocysteine  (cytosol)

5. O-Phosphorylhomoserine succinate-lyase (adding cysteine), EC 2.5.1.48
   Selenocysteine + O-Phosphorylhomoserine <-> Phosphate + H+ + Selenocystathionine  (cytosol)

6. Hydrogen selenide:NADP+ oxidoreductase, EC 1.8.1.-
   3 NADPH + 3 H+ + Selenite -> 3 H2O + 3 NADP + Selenide  (cytosol)

Subsystem: Selenocompound metabolism